One subsystem of Generated by homology with MetaCyc database (JunGeng/Microbiota-D3), a genome-scale metabolic model of Dorea formicigenerans ATCC 27755: 12 reactions and 14 genes.

1. L-lactate dehydrogenase, EC 1.1.1.27
   (S)-lactate + NAD+ ⇌ NADH + H+ + pyruvate  (system)
   Genes: NQ560_RS05485 [WP_005330433.1]

2. glucokinase;alpha-D-glucopyranose 6-kinase;ATP:D-glucose 6-phosphotransferase;hexokinase, EC 2.7.1.1, 2.7.1.2
   ATP + D-Glucose → ADP + D-glucose-6-phosphate + H+  (system)
   Genes: NQ560_RS14125 [WP_005330749.1] or NQ560_RS09410 [WP_005331356.1]

3. phosphohexose isomerase;phosphoglucose isomerase;glucose-6-phosphate isomerase;Glucose-6-phosphate isomerase;glucose 6-phosphate isomerase, EC 5.3.1.9
   D-glucose-6-phosphate ⇌ beta-D-fructofuranose 6-phosphate  (system)
   Genes: NQ560_RS14670 [WP_005335044.1]

4. glyceraldehyde-3-phosphate dehydrogenase;NAD-dependent glyceraldehyde-3-phosphate dehydrogenase;NAD+-dependent glyceraldehyde-3-phosphate dehydrogenase;glyceraldehyde 3-phosphate dehydrogenase, EC 1.2.1.12
   D-glyceraldehyde 3-phosphate + NAD+ + phosphate ⇌ 3-phospho-D-glyceroyl-phosphate + NADH + H+  (system)
   Genes: gap [WP_005331598.1] or gap [WP_005332543.1]

5. phosphoglycerate kinase;3-phosphoglycerate kinase, EC 2.7.2.3
   ATP + 3-phospho-D-glycerate ⇌ ADP + 3-phospho-D-glyceroyl-phosphate  (system)
   Genes: NQ560_RS08210 [WP_005332544.1]

6. acetate kinase, EC 2.7.2.1
   acetate + ATP ⇌ acetyl phosphate + ADP  (system)
   Genes: NQ560_RS08035 [WP_005332597.1]

7. 2,3-bisphosphoglycerate-independent phosphoglycerate mutase;2,3-bisphosphoglycerate-dependent phosphoglycerate mutase;cofactor-independent phosphoglycerate mutase, EC 5.4.2.12
   2-phospho-D-glycerate ⇌ 3-phospho-D-glycerate  (system)
   Genes: gpmI [WP_005332548.1] or NQ560_RS06875 [WP_005333048.1]

8. enolase;phosphoglycerate enolase;phosphopyruvate hydratase, EC 4.2.1.11
   2-phospho-D-glycerate ⇌ phosphoenolpyruvate + H2O  (system)
   Genes: eno [WP_005334541.1]

9. pyruvate kinase, EC 2.7.1.40
   ADP + phosphoenolpyruvate + H+ → ATP + pyruvate  (system)
   Genes: pyk [WP_005332554.1]

10. transketolase;sedoheptulose-7-phosphate:D-glyceraldehyde-3-phosphate glycoaldehyde transferase, EC 2.2.1.1
   Sedoheptulose7-phosphate + D-glyceraldehyde 3-phosphate ⇌ ribose-5-phosphate + D-xylulose 5-phosphate  (system)
   Genes: NQ560_RS04500 [WP_005335319.1]

11. ribose-5-phosphate isomerase;ribose-5-phosphate isomerase A;ribose 5-phosphate isomerase, EC 5.3.1.6
   ribose-5-phosphate ⇌ D-ribulose 5-phosphate  (system)
   Genes: rpiB [WP_040015376.1]

12. ribulose-phosphate 3-epimerase;ribulose phosphate 3-epimerase;pentose-5-phosphate 3-epimerase, EC 5.1.3.1
   D-ribulose 5-phosphate ⇌ D-xylulose 5-phosphate  (system)
   Genes: rpe [WP_005334337.1]

Subsystem: Bifidobacterium shunt